A KEGG organism pathway
Organism: Paracoccus contaminans (Prokaryotes > Bacteria > Alphaproteobacteria > Paracoccus) (part 3 of 7)
The steps and any description are KEGG's general ones. This genome's genes are matched to them by orthology.

Reaction sequence 42 (genes listed for only part of it)
2) Formamidopyrimidine nucleoside triphosphate <=> 2,5-Diaminopyrimidine nucleoside triphosphate. Formamidopyrimidine nucleoside triphosphate + H2O <=> 2,5-Diaminopyrimidine nucleoside triphosphate + Formate (R05046, EC 3.5.4.16). Catalysed by GTP cyclohydrolase IB: B0A89_10515.
3) 2,5-Diaminopyrimidine nucleoside triphosphate <=> 2,5-Diamino-6-(5'-triphosphoryl-3',4'-trihydroxy-2'-oxopentyl)-amino-4-oxopyrimidine (R05048, EC 3.5.4.16). Catalysed by GTP cyclohydrolase IB: B0A89_10515.
4) 2,5-Diamino-6-(5'-triphosphoryl-3',4'-trihydroxy-2'-oxopentyl)-amino-4-oxopyrimidine <=> 7,8-Dihydroneopterin 3'-triphosphate. 7,8-Dihydroneopterin 3'-triphosphate + H2O <=> 2,5-Diamino-6-(5'-triphosphoryl-3',4'-trihydroxy-2'-oxopentyl)-amino-4-oxopyrimidine (R04639, EC 3.5.4.16). Catalysed by GTP cyclohydrolase IB: B0A89_10515.
5) 7,8-Dihydroneopterin 3'-triphosphate <=> Dihydroneopterin phosphate. Reaction R04638. No gene is listed for this step.
6) Dihydroneopterin phosphate <=> 7,8-Dihydroneopterin. Reaction R04621. No gene is listed for this step.
- Alternative to steps 5-6: 7,8-Dihydroneopterin 3'-triphosphate <=> 7,8-Dihydroneopterin. 7,8-Dihydroneopterin 3'-triphosphate + 3 H2O <=> 7,8-Dihydroneopterin + 3 Orthophosphate (R04620, EC 3.1.3.1). Catalysed by alkaline phosphatase: B0A89_06005; alkaline phosphatase D: B0A89_07965.
7) 7,8-Dihydroneopterin <=> 6-(Hydroxymethyl)-7,8-dihydropterin. 7,8-Dihydroneopterin <=> Glycolaldehyde + 6-(Hydroxymethyl)-7,8-dihydropterin (R03504, EC 4.1.2.25). Catalysed by 7,8-dihydroneopterin aldolase/epimerase/oxygenase: B0A89_08625.
8) 6-(Hydroxymethyl)-7,8-dihydropterin <=> 6-Hydroxymethyl-7,8-dihydropterin diphosphate. ATP + 6-(Hydroxymethyl)-7,8-dihydropterin <=> AMP + 6-Hydroxymethyl-7,8-dihydropterin diphosphate (R03503, EC 2.7.6.3). Catalysed by 2-amino-4-hydroxy-6-hydroxymethyldihydropteridine diphosphokinase: B0A89_12210.
9) From the product of step 7: 6-(Hydroxymethyl)-7,8-dihydropterin <=> Dihydropteroate. 6-(Hydroxymethyl)-7,8-dihydropterin + 4-Aminobenzoate <=> Dihydropteroate + H2O (R03066, EC 2.5.1.15). Catalysed by dihydropteroate synthase: B0A89_08630.
10) From the product of step 8: 6-Hydroxymethyl-7,8-dihydropterin diphosphate <=> Dihydropteroate. 6-Hydroxymethyl-7,8-dihydropterin diphosphate + 4-Aminobenzoate <=> Diphosphate + Dihydropteroate (R03067, EC 2.5.1.15). Catalysed by dihydropteroate synthase: B0A89_08630.
11) Dihydropteroate <=> Dihydrofolate. ATP + Dihydropteroate + L-Glutamate <=> ADP + Orthophosphate + Dihydrofolate (R02237, EC 6.3.2.12, 6.3.2.17). Catalysed by dihydrofolate synthase / folylpolyglutamate synthase: B0A89_03100.
12) Dihydrofolate <=> Tetrahydrofolate. Reaction R00936 or R00939. No gene is listed for this step.

Reaction sequence 43 (genes listed for only part of it)
1) 5-Phospho-alpha-D-ribose 1-diphosphate + L-Glutamine <=> 5-Phosphoribosylamine. Reaction R01072. No gene is listed for this step.
2) 5-Phosphoribosylamine <=> 5'-Phosphoribosylglycinamide. ATP + 5-Phosphoribosylamine + Glycine <=> ADP + Orthophosphate + 5'-Phosphoribosylglycinamide (R04144, EC 6.3.4.13). Catalysed by phosphoribosylamine---glycine ligase: B0A89_13920.
3) 5'-Phosphoribosylglycinamide <=> 5'-Phosphoribosyl-N-formylglycinamide. 10-Formyltetrahydrofolate + 5'-Phosphoribosylglycinamide <=> Tetrahydrofolate + 5'-Phosphoribosyl-N-formylglycinamide (R04325, EC 2.1.2.2). Catalysed by phosphoribosylglycinamide formyltransferase 1: B0A89_12160.
4) 5'-Phosphoribosyl-N-formylglycinamide <=> 2-(Formamido)-N1-(5'-phosphoribosyl)acetamidine. ATP + 5'-Phosphoribosyl-N-formylglycinamide + L-Glutamine + H2O <=> ADP + Orthophosphate + 2-(Formamido)-N1-(5'-phosphoribosyl)acetamidine + L-Glutamate (R04463, EC 6.3.5.3). Catalysed by phosphoribosylformylglycinamidine synthase subunit PurS: B0A89_09695; phosphoribosylformylglycinamidine synthase subunit PurQ / glutaminase: B0A89_02830; phosphoribosylformylglycinamidine synthase subunit PurL: B0A89_00025.
5) 2-(Formamido)-N1-(5'-phosphoribosyl)acetamidine <=> Aminoimidazole ribotide. ATP + 2-(Formamido)-N1-(5'-phosphoribosyl)acetamidine <=> ADP + Orthophosphate + Aminoimidazole ribotide (R04208, EC 6.3.3.1). Catalysed by phosphoribosylformylglycinamidine cyclo-ligase: B0A89_12155.
6) Aminoimidazole ribotide <=> 5-Carboxyamino-1-(5-phospho-D-ribosyl)imidazole. ATP + Aminoimidazole ribotide + HCO3- <=> ADP + Orthophosphate + 5-Carboxyamino-1-(5-phospho-D-ribosyl)imidazole (R07404, EC 6.3.4.18). Catalysed by 5-(carboxyamino)imidazole ribonucleotide synthase: B0A89_10025.
7) 5-Carboxyamino-1-(5-phospho-D-ribosyl)imidazole <=> 1-(5-Phospho-D-ribosyl)-5-amino-4-imidazolecarboxylate (R07405, EC 5.4.99.18). Catalysed by 5-(carboxyamino)imidazole ribonucleotide mutase: B0A89_10020.
8) 1-(5-Phospho-D-ribosyl)-5-amino-4-imidazolecarboxylate <=> 1-(5'-Phosphoribosyl)-5-amino-4-(N-succinocarboxamide)-imidazole. ATP + 1-(5-Phospho-D-ribosyl)-5-amino-4-imidazolecarboxylate + L-Aspartate <=> ADP + Orthophosphate + 1-(5'-Phosphoribosyl)-5-amino-4-(N-succinocarboxamide)-imidazole (R04591, EC 6.3.2.6). Catalysed by phosphoribosylaminoimidazole-succinocarboxamide synthase: B0A89_09690.
9) 1-(5'-Phosphoribosyl)-5-amino-4-(N-succinocarboxamide)-imidazole <=> 1-(5'-Phosphoribosyl)-5-amino-4-imidazolecarboxamide. 1-(5'-Phosphoribosyl)-5-amino-4-(N-succinocarboxamide)-imidazole <=> Fumarate + 1-(5'-Phosphoribosyl)-5-amino-4-imidazolecarboxamide (R04559, EC 4.3.2.2). Catalysed by adenylosuccinate lyase: B0A89_02105.
10) 1-(5'-Phosphoribosyl)-5-amino-4-imidazolecarboxamide <=> 1-(5'-Phosphoribosyl)-5-formamido-4-imidazolecarboxamide. 10-Formyltetrahydrofolate + 1-(5'-Phosphoribosyl)-5-amino-4-imidazolecarboxamide <=> Tetrahydrofolate + 1-(5'-Phosphoribosyl)-5-formamido-4-imidazolecarboxamide (R04560, EC 2.1.2.3). Catalysed by phosphoribosylaminoimidazolecarboxamide formyltransferase / IMP cyclohydrolase: B0A89_05905.
11) 1-(5'-Phosphoribosyl)-5-formamido-4-imidazolecarboxamide <=> IMP. IMP + H2O <=> 1-(5'-Phosphoribosyl)-5-formamido-4-imidazolecarboxamide (R01127, EC 3.5.4.10). Catalysed by phosphoribosylaminoimidazolecarboxamide formyltransferase / IMP cyclohydrolase: B0A89_05905.

Reaction sequence 44 (genes listed for only part of it)
1) beta-D-Glucose 6-phosphate <=> D-Glucono-1,5-lactone 6-phosphate. Reaction R02736 (B0A89_09780), as in step 1 of reaction sequence 21. Alternatively: beta-D-Glucose 6-phosphate + NAD+ <=> D-Glucono-1,5-lactone 6-phosphate + NADH + H+ (R10907, EC 1.1.1.363). Catalysed by glucose-6-phosphate 1-dehydrogenase: B0A89_09780.
2) D-Glucono-1,5-lactone 6-phosphate <=> 6-Phospho-D-gluconate. Reaction R02035 (B0A89_09785), as in step 2 of reaction sequence 21.
3) 6-Phospho-D-gluconate <=> D-Ribulose 5-phosphate. Reaction R01528 or R10221. No gene is listed for this step.
4) D-Ribulose 5-phosphate <=> D-Xylulose 5-phosphate. Reaction R01529 (B0A89_03330), as in step 4 of reaction sequence 15.
5) From the product of step 3: D-Ribulose 5-phosphate <=> D-Ribose 5-phosphate. Reaction R01056 (B0A89_13360), as in step 5 of reaction sequence 15.
6) D-Ribose 5-phosphate + D-Xylulose 5-phosphate <=> Sedoheptulose 7-phosphate + D-Glyceraldehyde 3-phosphate. Reaction R01641 (B0A89_13845), as in step 3 of reaction sequence 15.
7) Sedoheptulose 7-phosphate + D-Glyceraldehyde 3-phosphate <=> D-Erythrose 4-phosphate + D-Fructose 6-phosphate. Reaction R08575 (B0A89_03735), as in step 2 of reaction sequence 15.
8) D-Erythrose 4-phosphate + D-Xylulose 5-phosphate <=> D-Fructose 6-phosphate + D-Glyceraldehyde 3-phosphate. Reaction R01067 (B0A89_13845), as in step 1 of reaction sequence 15.
9) D-Fructose 6-phosphate <=> alpha-D-Glucose 6-phosphate. alpha-D-Glucose 6-phosphate <=> D-Fructose 6-phosphate (R13199, EC 5.3.1.9). Catalysed by glucose-6-phosphate isomerase: B0A89_09790.
10) alpha-D-Glucose 6-phosphate <=> beta-D-Glucose 6-phosphate (R02739, EC 5.3.1.9). Catalysed by glucose-6-phosphate isomerase: B0A89_09790.

Reaction sequence 45 (genes listed for only part of it)
1) Uroporphyrinogen III <=> Precorrin 2. 2 S-Adenosyl-L-methionine + Uroporphyrinogen III <=> 2 S-Adenosyl-L-homocysteine + Precorrin 2 (R03194, EC 2.1.1.107). Catalysed by uroporphyrin-III C-methyltransferase: B0A89_10200.
2) Precorrin 2 <=> Precorrin 3A. S-Adenosyl-L-methionine + Precorrin 2 <=> S-Adenosyl-L-homocysteine + Precorrin 3A + H+ (R03948, EC 2.1.1.130). Catalysed by precorrin-2/cobalt-factor-2 C20-methyltransferase: B0A89_04435.
3) Precorrin 3A <=> Precorrin 3B. Precorrin 3A + Oxygen + NADH + H+ <=> Precorrin 3B + NAD+ + H2O (R05217, EC 1.14.13.83). Catalysed by precorrin-3B synthase: B0A89_04425.
4) Precorrin 3B <=> Precorrin 4. S-Adenosyl-L-methionine + Precorrin 3B <=> S-Adenosyl-L-homocysteine + Precorrin 4 (R05180, EC 2.1.1.131). Catalysed by precorrin-3B C17-methyltransferase / cobalt-factor III methyltransferase: B0A89_04440.
5) Precorrin 4 <=> Precorrin 5. S-Adenosyl-L-methionine + Precorrin 4 <=> S-Adenosyl-L-homocysteine + Precorrin 5 (R05181, EC 2.1.1.133). Catalysed by precorrin-4/cobalt-precorrin-4 C11-methyltransferase: B0A89_04460.
6) Precorrin 5 <=> Precorrin 6X. Precorrin 6X + Acetate + S-Adenosyl-L-homocysteine <=> Precorrin 5 + S-Adenosyl-L-methionine + H2O (R05219, EC 2.1.1.152). Catalysed by precorrin-6A synthase: B0A89_04470.
7) Precorrin 6X <=> Precorrin 6Y. Precorrin 6Y + NADP+ <=> Precorrin 6X + NADPH + H+ (R05150, EC 1.3.1.54). Catalysed by precorrin-6A/cobalt-precorrin-6A reductase: B0A89_04445.
8) Precorrin 6Y <=> Precorrin 8X. Reaction R05149. No gene is listed for this step.
9) Precorrin 8X <=> Hydrogenobyrinate (R05177, EC 5.4.99.61). Catalysed by precorrin-8X/cobalt-precorrin-8 methylmutase: cobH (B0A89_04430).
10) Hydrogenobyrinate <=> Hydrogenobyrinate a,c diamide. Hydrogenobyrinate + 2 L-Glutamine + 2 ATP + 2 H2O <=> Hydrogenobyrinate a,c diamide + 2 Orthophosphate + 2 L-Glutamate + 2 ADP (R05224, EC 6.3.5.9). Catalysed by cobyrinic acid a,c-diamide synthase: B0A89_04465.
11) Hydrogenobyrinate a,c diamide <=> Cob(II)yrinate a,c diamide. Hydrogenobyrinate a,c diamide + Cobalt ion + ATP + H2O <=> Cob(II)yrinate a,c diamide + Orthophosphate + ADP + H+ (R05227, EC 6.6.1.2). Catalysed by cobaltochelatase CobN: B0A89_04420; cobaltochelatase CobS: B0A89_00285; cobaltochelatase CobT: B0A89_00260.

Reaction sequence 46 (genes listed for only part of it)
1) 5-Phospho-alpha-D-ribose 1-diphosphate <=> 1-(5-Phospho-D-ribosyl)-ATP. 1-(5-Phospho-D-ribosyl)-ATP + Diphosphate <=> ATP + 5-Phospho-alpha-D-ribose 1-diphosphate (R01071, EC 2.4.2.17). Catalysed by ATP phosphoribosyltransferase: B0A89_00750; ATP phosphoribosyltransferase regulatory subunit: B0A89_00755.
2) 1-(5-Phospho-D-ribosyl)-ATP <=> Phosphoribosyl-AMP. 1-(5-Phospho-D-ribosyl)-ATP + H2O <=> Phosphoribosyl-AMP + Diphosphate (R04035, EC 3.6.1.31). Catalysed by phosphoribosyl-ATP pyrophosphohydrolase: B0A89_00110.
3) Phosphoribosyl-AMP <=> 5-(5-Phospho-D-ribosylaminoformimino)-1-(5-phosphoribosyl)-imidazole-4-carboxamide. Phosphoribosyl-AMP + H2O <=> 5-(5-Phospho-D-ribosylaminoformimino)-1-(5-phosphoribosyl)-imidazole-4-carboxamide (R04037, EC 3.5.4.19). Catalysed by phosphoribosyl-AMP cyclohydrolase: B0A89_01640.
4) 5-(5-Phospho-D-ribosylaminoformimino)-1-(5-phosphoribosyl)-imidazole-4-carboxamide <=> N-(5'-Phospho-D-1'-ribulosylformimino)-5-amino-1-(5''-phospho-D-ribosyl)-4-imidazolecarboxamide (R04640, EC 5.3.1.16). Catalysed by phosphoribosylformimino-5-aminoimidazole carboxamide ribotide isomerase: B0A89_13745.
5) N-(5'-Phospho-D-1'-ribulosylformimino)-5-amino-1-(5''-phospho-D-ribosyl)-4-imidazolecarboxamide <=> D-erythro-1-(Imidazol-4-yl)glycerol 3-phosphate. N-(5'-Phospho-D-1'-ribulosylformimino)-5-amino-1-(5''-phospho-D-ribosyl)-4-imidazolecarboxamide + L-Glutamine <=> D-erythro-1-(Imidazol-4-yl)glycerol 3-phosphate + 1-(5'-Phosphoribosyl)-5-amino-4-imidazolecarboxamide + L-Glutamate (R04558, EC 4.3.2.10). Catalysed by imidazole glycerol-phosphate synthase subunit HisF: B0A89_00105; imidazole glycerol-phosphate synthase subunit HisH: B0A89_00840.
6) D-erythro-1-(Imidazol-4-yl)glycerol 3-phosphate <=> 3-(Imidazol-4-yl)-2-oxopropyl phosphate. D-erythro-1-(Imidazol-4-yl)glycerol 3-phosphate <=> 3-(Imidazol-4-yl)-2-oxopropyl phosphate + H2O (R03457, EC 4.2.1.19). Catalysed by imidazoleglycerol-phosphate dehydratase: B0A89_00845.
7) 3-(Imidazol-4-yl)-2-oxopropyl phosphate <=> L-Histidinol phosphate. L-Histidinol phosphate + 2-Oxoglutarate <=> 3-(Imidazol-4-yl)-2-oxopropyl phosphate + L-Glutamate (R03243, EC 2.6.1.9). Catalysed by histidinol-phosphate aminotransferase: B0A89_00605, B0A89_03045.
8) L-Histidinol phosphate <=> L-Histidinol. Reaction R03013. No gene is listed for this step.
9) L-Histidinol <=> L-Histidinal. L-Histidinol + NAD+ <=> L-Histidinal + NADH + H+ (R03012, EC 1.1.1.23). Catalysed by histidinol dehydrogenase: B0A89_00825.
10) L-Histidinal <=> L-Histidine. L-Histidinal + H2O + NAD+ <=> L-Histidine + NADH + H+ (R01163, EC 1.1.1.23). Catalysed by histidinol dehydrogenase: B0A89_00825.

Reaction sequence 47 (genes listed for only part of it)
1) UDP-N-acetyl-alpha-D-glucosamine <=> UDP-3-O-(3-hydroxytetradecanoyl)-N-acetylglucosamine. (3R)-3-Hydroxytetradecanoyl-[acyl-carrier protein] + UDP-N-acetyl-alpha-D-glucosamine <=> Acyl-carrier protein + UDP-3-O-(3-hydroxytetradecanoyl)-N-acetylglucosamine (R04567, EC 2.3.1.129). Catalysed by UDP-N-acetylglucosamine acyltransferase: B0A89_10160.
2) UDP-3-O-(3-hydroxytetradecanoyl)-N-acetylglucosamine <=> UDP-3-O-(3-hydroxytetradecanoyl)-D-glucosamine. UDP-3-O-(3-hydroxytetradecanoyl)-N-acetylglucosamine + H2O <=> UDP-3-O-(3-hydroxytetradecanoyl)-D-glucosamine + Acetate (R04587, EC 3.5.1.108). Catalysed by UDP-3-O-[3-hydroxymyristoyl] N-acetylglucosamine deacetylase: B0A89_02205.
3) UDP-3-O-(3-hydroxytetradecanoyl)-D-glucosamine <=> UDP-2,3-bis(3-hydroxytetradecanoyl)glucosamine. UDP-3-O-(3-hydroxytetradecanoyl)-D-glucosamine + (3R)-3-Hydroxytetradecanoyl-[acyl-carrier protein] <=> UDP-2,3-bis(3-hydroxytetradecanoyl)glucosamine + Acyl-carrier protein (R04550, EC 2.3.1.191). Catalysed by UDP-3-O-[3-hydroxymyristoyl] glucosamine N-acyltransferase: B0A89_11925.
4) UDP-2,3-bis(3-hydroxytetradecanoyl)glucosamine <=> Lipid X. UDP-2,3-bis(3-hydroxytetradecanoyl)glucosamine + H2O <=> UMP + Lipid X (R04549, EC 3.6.1.54). Catalysed by UDP-2,3-diacylglucosamine hydrolase: B0A89_10165.
5) UDP-2,3-bis(3-hydroxytetradecanoyl)glucosamine + Lipid X <=> Lipid A disaccharide. UDP-2,3-bis(3-hydroxytetradecanoyl)glucosamine + Lipid X <=> UDP + Lipid A disaccharide (R04606, EC 2.4.1.182). Catalysed by lipid-A-disaccharide synthase: B0A89_10170.
6) Lipid A disaccharide <=> 2,3,2'3'-Tetrakis(3-hydroxytetradecanoyl)-D-glucosaminyl-1,6-beta-D-glucosamine 1,4'-bisphosphate. ATP + Lipid A disaccharide <=> ADP + 2,3,2'3'-Tetrakis(3-hydroxytetradecanoyl)-D-glucosaminyl-1,6-beta-D-glucosamine 1,4'-bisphosphate (R04657, EC 2.7.1.130). Catalysed by tetraacyldisaccharide 4'-kinase: B0A89_06835.
7) 2,3,2'3'-Tetrakis(3-hydroxytetradecanoyl)-D-glucosaminyl-1,6-beta-D-glucosamine 1,4'-bisphosphate <=> 3-Deoxy-D-manno-octulosonyl-lipid IV(A). 2,3,2'3'-Tetrakis(3-hydroxytetradecanoyl)-D-glucosaminyl-1,6-beta-D-glucosamine 1,4'-bisphosphate + CMP-3-deoxy-D-manno-octulosonate <=> 3-Deoxy-D-manno-octulosonyl-lipid IV(A) + CMP (R04658, EC 2.4.99.12). Catalysed by 3-deoxy-D-manno-octulosonic-acid transferase: B0A89_06840.
8) 3-Deoxy-D-manno-octulosonyl-lipid IV(A) <=> KDO2-lipid IVA. 3-Deoxy-D-manno-octulosonyl-lipid IV(A) + CMP-3-deoxy-D-manno-octulosonate <=> KDO2-lipid IVA + CMP (R05074, EC 2.4.99.13). Catalysed by 3-deoxy-D-manno-octulosonic-acid transferase: B0A89_06840.
9) KDO2-lipid IVA <=> Lauroyl-KDO2-lipid IV(A). Dodecanoyl-[acyl-carrier protein] + KDO2-lipid IVA <=> Lauroyl-KDO2-lipid IV(A) + Acyl-carrier protein (R05146, EC 2.3.1.241). Catalysed by Kdo2-lipid IVA lauroyltransferase/acyltransferase: B0A89_13855.
10) Lauroyl-KDO2-lipid IV(A) <=> KDO2-lipid A. Reaction R05075. No gene is listed for this step.

Reaction sequence 48 (genes listed for only part of it)
1) alpha-D-Glucose <=> alpha-D-Glucose 6-phosphate. Reaction R01786 or R02189 or R09085. No gene is listed for this step.
2) alpha-D-Glucose 6-phosphate <=> D-Fructose 6-phosphate. Reaction R13199 (B0A89_09790), as in step 9 of reaction sequence 44.
3) D-Fructose 6-phosphate <=> D-Fructose 1,6-bisphosphate. ATP + D-Fructose 6-phosphate <=> ADP + D-Fructose 1,6-bisphosphate (R00756, EC 2.7.1.11). Catalysed by 6-phosphofructokinase 2: B0A89_03350.
4) D-Fructose 1,6-bisphosphate <=> Glycerone phosphate + D-Glyceraldehyde 3-phosphate. Reaction R01068 (B0A89_00730), as in step 7 of reaction sequence 7.
5) Glycerone phosphate <=> D-Glyceraldehyde 3-phosphate. Reaction R01015 (B0A89_10385), as in step 6 of reaction sequence 7.
6) D-Glyceraldehyde 3-phosphate <=> 3-Phospho-D-glyceroyl phosphate. Reaction R01061 (B0A89_02115), as in step 5 of reaction sequence 7.
7) 3-Phospho-D-glyceroyl phosphate <=> 3-Phospho-D-glycerate. Reaction R01512 (B0A89_00715), as in step 4 of reaction sequence 7.
8) 3-Phospho-D-glycerate <=> 2-Phospho-D-glycerate. Reaction R01518 (B0A89_08340), as in step 3 of reaction sequence 7.
9) 2-Phospho-D-glycerate <=> Phosphoenolpyruvate. Reaction R00658 (B0A89_14020), as in step 2 of reaction sequence 7.
10) Phosphoenolpyruvate <=> Pyruvate. ATP + Pyruvate <=> ADP + Phosphoenolpyruvate (R00200, EC 2.7.1.40). Catalysed by pyruvate kinase: B0A89_07805.

Reaction sequence 49 (genes listed for only part of it)
1) L-Glutamate <=> L-Glutamyl-tRNA(Glu). tRNA(Glu) + L-Glutamate + ATP <=> L-Glutamyl-tRNA(Glu) + Diphosphate + AMP (R05578, EC 6.1.1.17). Catalysed by glutamyl-tRNA synthetase: B0A89_03340, B0A89_12240.
2) L-Glutamyl-tRNA(Glu) <=> (S)-4-Amino-5-oxopentanoate. Reaction R04109. No gene is listed for this step.
3) (S)-4-Amino-5-oxopentanoate <=> 5-Aminolevulinate. Reaction R02272. No gene is listed for this step.
4) 5-Aminolevulinate <=> Porphobilinogen. 2 5-Aminolevulinate <=> Porphobilinogen + 2 H2O (R00036, EC 4.2.1.24). Catalysed by porphobilinogen synthase: B0A89_13805.
5) Porphobilinogen <=> Hydroxymethylbilane. 4 Porphobilinogen + H2O <=> Hydroxymethylbilane + 4 Ammonia (R00084, EC 2.5.1.61). Catalysed by hydroxymethylbilane synthase: B0A89_01175.
6) Hydroxymethylbilane <=> Uroporphyrinogen III. Hydroxymethylbilane <=> Uroporphyrinogen III + H2O (R03165, EC 4.2.1.75). Catalysed by uroporphyrinogen-III synthase: B0A89_03180.
7) Uroporphyrinogen III <=> Coproporphyrinogen III. Uroporphyrinogen III <=> Coproporphyrinogen III + 4 CO2 (R03197, EC 4.1.1.37). Catalysed by uroporphyrinogen decarboxylase: B0A89_01180.
8) Coproporphyrinogen III <=> Protoporphyrinogen IX. Coproporphyrinogen III + Oxygen <=> Protoporphyrinogen IX + 2 CO2 + 2 H2O (R03220, EC 1.3.3.3). Catalysed by coproporphyrinogen III oxidase: B0A89_01190. Alternatively: Coproporphyrinogen III + 2 S-Adenosyl-L-methionine <=> Protoporphyrinogen IX + 2 CO2 + 2 L-Methionine + 2 5'-Deoxyadenosine (R06895, EC 1.3.98.3). Catalysed by oxygen-independent coproporphyrinogen III oxidase: B0A89_01265.
9) Protoporphyrinogen IX <=> Protoporphyrin. Protoporphyrinogen IX + 3 Acceptor <=> Protoporphyrin + 3 Reduced acceptor (R12605, EC 1.3.99.-). Catalysed by protoporphyrinogen IX oxidase: B0A89_05745.
10) Protoporphyrin <=> Heme. Protoporphyrin + Fe2+ <=> Heme + 2 H+ (R00310, EC 4.98.1.1). Catalysed by protoporphyrin/coproporphyrin ferrochelatase: B0A89_02900.

Reaction sequence 50 (genes listed for only part of it)
1) D-Ribulose 1,5-bisphosphate <=> 2-Phosphoglycolate + 3-Phospho-D-glycerate. Reaction R03140. No gene is listed for this step.
2) 2-Phosphoglycolate <=> Glycolate. 2-Phosphoglycolate + H2O <=> Glycolate + Orthophosphate (R01334, EC 3.1.3.18). Catalysed by phosphoglycolate phosphatase: B0A89_03325, B0A89_03960, B0A89_11670.
3) Glycolate + Oxygen <=> Glyoxylate + Hydrogen peroxide (R00475, EC 1.1.3.15). Catalysed by glycolate dehydrogenase FAD-linked subunit: B0A89_11240; glycolate dehydrogenase FAD-binding subunit: B0A89_11245; glycolate dehydrogenase iron-sulfur subunit: B0A89_11250.
4) Hydrogen peroxide => Oxygen. 2 Hydrogen peroxide <=> Oxygen + 2 H2O (R00009, EC 1.11.1.6). Catalysed by catalase: B0A89_07970.
5) From the product of step 3: Glyoxylate + L-Glutamate <=> 2-Oxoglutarate + Glycine. Glycine + 2-Oxoglutarate <=> Glyoxylate + L-Glutamate (R00372, EC 2.6.1.44). Catalysed by alanine-glyoxylate transaminase / serine-glyoxylate transaminase / serine-pyruvate transaminase: B0A89_03670.
- Alternative to step 5: Glyoxylate <=> Glycine. L-Alanine + Glyoxylate <=> Pyruvate + Glycine (R00369, EC 2.6.1.44). Catalysed by alanine-glyoxylate transaminase / serine-glyoxylate transaminase / serine-pyruvate transaminase: B0A89_03670.
6) Glycine <=> L-Serine. Reaction R00945 (glyA), as in step 1 of reaction sequence 20.
7) L-Serine + Glyoxylate <=> Hydroxypyruvate + Glycine (R00588, EC 2.6.1.45). Catalysed by alanine-glyoxylate transaminase / serine-glyoxylate transaminase / serine-pyruvate transaminase: B0A89_03670.
8) Hydroxypyruvate <=> D-Glycerate. D-Glycerate + NAD+ <=> Hydroxypyruvate + NADH + H+ (R01388, EC 1.1.1.26, 1.1.1.81). Catalysed by glyoxylate reductase: B0A89_08365; glyoxylate/hydroxypyruvate reductase: B0A89_00910. Alternatively: D-Glycerate + NADP+ <=> Hydroxypyruvate + NADPH + H+ (R01392, EC 1.1.1.79, 1.1.1.81). Catalysed by glyoxylate/hydroxypyruvate reductase: B0A89_00910.
9) D-Glycerate <=> 3-Phospho-D-glycerate. Reaction R01514. No gene is listed for this step.
10) From the product of step 7: Glycine <=> Ammonia. Reaction R01221 (B0A89_04790, B0A89_00625, B0A89_08670, gcvT, B0A89_04795), as in step 4 of reaction sequence 22.

Reaction sequence 51 (genes listed for only part of it)
1) GTP <=> 2,5-Diamino-6-(5-phospho-D-ribosylamino)pyrimidin-4(3H)-one. GTP + 4 H2O <=> Formate + 2,5-Diamino-6-(5-phospho-D-ribosylamino)pyrimidin-4(3H)-one + 2 Orthophosphate (R00425, EC 3.5.4.25). Catalysed by 3,4-dihydroxy 2-butanone 4-phosphate synthase / GTP cyclohydrolase II: B0A89_01540.
2) 2,5-Diamino-6-(5-phospho-D-ribosylamino)pyrimidin-4(3H)-one <=> 5-Amino-6-(5'-phosphoribosylamino)uracil. 2,5-Diamino-6-(5-phospho-D-ribosylamino)pyrimidin-4(3H)-one + H2O <=> 5-Amino-6-(5'-phosphoribosylamino)uracil + Ammonia (R03459, EC 3.5.4.26). Catalysed by diaminohydroxyphosphoribosylaminopyrimidine deaminase / 5-amino-6-(5-phosphoribosylamino)uracil reductase: B0A89_01570.
3) 5-Amino-6-(5'-phosphoribosylamino)uracil <=> 5-Amino-6-(5'-phospho-D-ribitylamino)uracil. 5-Amino-6-(5'-phospho-D-ribitylamino)uracil + NADP+ <=> 5-Amino-6-(5'-phosphoribosylamino)uracil + NADPH + H+ (R03458, EC 1.1.1.193). Catalysed by diaminohydroxyphosphoribosylaminopyrimidine deaminase / 5-amino-6-(5-phosphoribosylamino)uracil reductase: B0A89_01570.
4) 5-Amino-6-(5'-phospho-D-ribitylamino)uracil <=> 5-Amino-6-(1-D-ribitylamino)uracil. Reaction R07280. No gene is listed for this step.
5) New starting compound: D-Ribulose 5-phosphate <=> L-3,4-Dihydroxybutan-2-one 4-phosphate. D-Ribulose 5-phosphate <=> L-3,4-Dihydroxybutan-2-one 4-phosphate + Formate (R07281, EC 4.1.99.12). Catalysed by 3,4-dihydroxy 2-butanone 4-phosphate synthase / GTP cyclohydrolase II: B0A89_01540.
6) 5-Amino-6-(1-D-ribitylamino)uracil + L-3,4-Dihydroxybutan-2-one 4-phosphate <=> 6,7-Dimethyl-8-(D-ribityl)lumazine. 5-Amino-6-(1-D-ribitylamino)uracil + L-3,4-Dihydroxybutan-2-one 4-phosphate <=> 6,7-Dimethyl-8-(D-ribityl)lumazine + 2 H2O + Orthophosphate (R04457, EC 2.5.1.78). Catalysed by 6,7-dimethyl-8-ribityllumazine synthase: B0A89_01535.
7) 6,7-Dimethyl-8-(D-ribityl)lumazine <=> Riboflavin. 2 6,7-Dimethyl-8-(D-ribityl)lumazine <=> Riboflavin + 5-Amino-6-(1-D-ribitylamino)uracil (R00066, EC 2.5.1.9). Catalysed by riboflavin synthase: B0A89_01550.
8) Riboflavin <=> FMN. ATP + Riboflavin <=> ADP + FMN (R00549, EC 2.7.1.26). Catalysed by riboflavin kinase / FMN adenylyltransferase: B0A89_13390.
9) FMN <=> FAD. ATP + FMN <=> Diphosphate + FAD (R00161, EC 2.7.7.2). Catalysed by riboflavin kinase / FMN adenylyltransferase: B0A89_13390.

Reaction sequence 52
1) ADP <=> dADP. dADP + Thioredoxin disulfide + H2O <=> Thioredoxin + ADP (R02017, EC 1.17.4.1). Catalysed by ribonucleoside-diphosphate reductase alpha chain: B0A89_00385, B0A89_12125.
2) dADP <=> dATP. ATP + dADP <=> ADP + dATP (R01137, EC 2.7.4.6). Catalysed by nucleoside-diphosphate kinase: B0A89_07085.
3) New starting compound: GDP <=> dGDP. dGDP + Thioredoxin disulfide + H2O <=> GDP + Thioredoxin (R02019, EC 1.17.4.1). Catalysed by ribonucleoside-diphosphate reductase alpha chain: B0A89_00385, B0A89_12125.
4) dGDP <=> dGTP. ATP + dGDP <=> ADP + dGTP (R01857, EC 2.7.4.6). Catalysed by nucleoside-diphosphate kinase: B0A89_07085.
5) New starting compound: CDP <=> dCDP. dCDP + Thioredoxin disulfide + H2O <=> Thioredoxin + CDP (R02024, EC 1.17.4.1). Catalysed by ribonucleoside-diphosphate reductase alpha chain: B0A89_00385, B0A89_12125.
6) dCDP <=> dCTP. ATP + dCDP <=> ADP + dCTP (R02326, EC 2.7.4.6). Catalysed by nucleoside-diphosphate kinase: B0A89_07085.
7) New starting compound: UDP <=> dUDP. dUDP + Thioredoxin disulfide + H2O <=> Thioredoxin + UDP (R02018, EC 1.17.4.1). Catalysed by ribonucleoside-diphosphate reductase alpha chain: B0A89_00385, B0A89_12125.
8) dUDP <=> dUTP. ATP + dUDP <=> ADP + dUTP (R02331, EC 2.7.4.6). Catalysed by nucleoside-diphosphate kinase: B0A89_07085.

Reaction sequence 53 (genes listed for only part of it)
1) Malonyl-[acyl-carrier protein] <=> Malonyl-[acp] methyl ester. Reaction R09543. No gene is listed for this step.
2) Malonyl-[acp] methyl ester <=> 3-Ketoglutaryl-[acp] methyl ester. Malonyl-[acp] methyl ester + Malonyl-[acyl-carrier protein] <=> 3-Ketoglutaryl-[acp] methyl ester + CO2 + Acyl-carrier protein (R10115, EC 2.3.1.179, 2.3.1.41). Catalysed by 3-oxoacyl-[acyl-carrier-protein] synthase I: B0A89_08135; 3-oxoacyl-[acyl-carrier-protein] synthase II: B0A89_09155.
3) 3-Ketoglutaryl-[acp] methyl ester <=> 3-Hydroxyglutaryl-[acp] methyl ester. 3-Ketoglutaryl-[acp] methyl ester + NADPH + H+ <=> 3-Hydroxyglutaryl-[acp] methyl ester + NADP+ (R10116, EC 1.1.1.100). Catalysed by 3-oxoacyl-[acyl-carrier protein] reductase: fabG, B0A89_04805, B0A89_07095.
4) 3-Hydroxyglutaryl-[acp] methyl ester <=> Enoylglutaryl-[acp] methyl ester. 3-Hydroxyglutaryl-[acp] methyl ester <=> Enoylglutaryl-[acp] methyl ester + H2O (R10117, EC 4.2.1.59). Catalysed by 3-hydroxyacyl-[acyl-carrier-protein] dehydratase: B0A89_10155.
5) Enoylglutaryl-[acp] methyl ester <=> Glutaryl-[acp] methyl ester. Enoylglutaryl-[acp] methyl ester + NADPH + H+ <=> Glutaryl-[acp] methyl ester + NADP+ (R10118, EC 1.3.1.10). Catalysed by enoyl-[acyl-carrier protein] reductase I: B0A89_01090, B0A89_08130.
6) Glutaryl-[acp] methyl ester <=> 3-Ketopimeloyl-[acp] methyl ester. Glutaryl-[acp] methyl ester + Malonyl-[acyl-carrier protein] <=> 3-Ketopimeloyl-[acp] methyl ester + CO2 + Acyl-carrier protein (R10119, EC 2.3.1.179, 2.3.1.41). Catalysed by 3-oxoacyl-[acyl-carrier-protein] synthase I: B0A89_08135; 3-oxoacyl-[acyl-carrier-protein] synthase II: B0A89_09155.
7) 3-Ketopimeloyl-[acp] methyl ester <=> 3-Hydroxypimeloyl-[acp] methyl ester. 3-Ketopimeloyl-[acp] methyl ester + NADPH + H+ <=> 3-Hydroxypimeloyl-[acp] methyl ester + NADP+ (R10120, EC 1.1.1.100). Catalysed by 3-oxoacyl-[acyl-carrier protein] reductase: fabG, B0A89_04805, B0A89_07095.
8) 3-Hydroxypimeloyl-[acp] methyl ester <=> Enoylpimeloyl-[acp] methyl ester. 3-Hydroxypimeloyl-[acp] methyl ester <=> Enoylpimeloyl-[acp] methyl ester + H2O (R10121, EC 4.2.1.59). Catalysed by 3-hydroxyacyl-[acyl-carrier-protein] dehydratase: B0A89_10155.
9) Enoylpimeloyl-[acp] methyl ester <=> Pimeloyl-[acyl-carrier protein] methyl ester. Enoylpimeloyl-[acp] methyl ester + NADPH + H+ <=> Pimeloyl-[acyl-carrier protein] methyl ester + NADP+ (R10122, EC 1.3.1.10). Catalysed by enoyl-[acyl-carrier protein] reductase I: B0A89_01090, B0A89_08130.
10) Pimeloyl-[acyl-carrier protein] methyl ester <=> Pimeloyl-[acyl-carrier protein]. Reaction R09725. No gene is listed for this step.

Reaction sequence 54 (genes listed for only part of it)
1) Uroporphyrinogen III <=> Precorrin 2. Reaction R03194 (B0A89_10200), as in step 1 of reaction sequence 45.
2) Precorrin 2 <=> Sirohydrochlorin. Reaction R03947. No gene is listed for this step.
3) Sirohydrochlorin <=> Cobalt-sirohydrochlorin. Reaction R05807. No gene is listed for this step.
4) Cobalt-sirohydrochlorin <=> Cobalt-factor III. Cobalt-sirohydrochlorin + S-Adenosyl-L-methionine <=> Cobalt-factor III + S-Adenosyl-L-homocysteine (R05808, EC 2.1.1.151). Catalysed by precorrin-2/cobalt-factor-2 C20-methyltransferase: B0A89_04435.
5) Cobalt-factor III <=> Cobalt-precorrin 4. S-Adenosyl-L-methionine + Cobalt-factor III + Reduced acceptor <=> S-Adenosyl-L-homocysteine + Cobalt-precorrin 4 + Acceptor (R11580, EC 2.1.1.272). Catalysed by precorrin-3B C17-methyltransferase / cobalt-factor III methyltransferase: B0A89_04440.
6) Cobalt-precorrin 4 <=> Cobalt-precorrin 5A. Cobalt-precorrin 4 + S-Adenosyl-L-methionine <=> Cobalt-precorrin 5A + S-Adenosyl-L-homocysteine (R05810, EC 2.1.1.271). Catalysed by precorrin-4/cobalt-precorrin-4 C11-methyltransferase: B0A89_04460.
7) Cobalt-precorrin 5A <=> Cobalt-precorrin 5B. Cobalt-precorrin 5A + H2O <=> Cobalt-precorrin 5B + Acetaldehyde (R07772, EC 3.7.1.12). Catalysed by cobalt-precorrin 5A hydrolase: B0A89_04455.
8) Cobalt-precorrin 5B <=> Cobalt-precorrin 6. Reaction R07773. No gene is listed for this step.
9) Cobalt-precorrin 6 <=> Cobalt-dihydro-precorrin 6. Cobalt-precorrin 6 + NADH + H+ <=> Cobalt-dihydro-precorrin 6 + NAD+ (R05812, EC 1.3.1.106). Catalysed by precorrin-6A/cobalt-precorrin-6A reductase: B0A89_04445.
10) Cobalt-dihydro-precorrin 6 <=> Cobalt-precorrin 7. Reaction R07774. No gene is listed for this step.
11) Cobalt-precorrin 7 <=> Cobalt-precorrin 8. Reaction R07775. No gene is listed for this step.
12) Cobalt-precorrin 8 <=> Cobyrinate (R05814, EC 5.4.99.60). Catalysed by precorrin-8X/cobalt-precorrin-8 methylmutase: cobH.
13) Cobyrinate <=> Cob(II)yrinate a,c diamide. Cobyrinate + 2 L-Glutamine + 2 ATP + 2 H2O <=> Cob(II)yrinate a,c diamide + 2 L-Glutamate + 2 ADP + 2 Orthophosphate (R05815, EC 6.3.5.11). Catalysed by cobyrinic acid a,c-diamide synthase: B0A89_04465.

Reaction sequence 55
1) L-Aspartate <=> 4-Phospho-L-aspartate. Reaction R00480 (B0A89_03500), as in step 1 of reaction sequence 5.
2) 4-Phospho-L-aspartate <=> L-Aspartate 4-semialdehyde. Reaction R02291 (B0A89_05970), as in step 2 of reaction sequence 5.

The pathway described above: Metabolic pathways - Paracoccus contaminans
KEGG pathway pcon01100
